Amino Acid Metabolism in an organism or community that the file does not name
Subsystem of SRR9222445.asm1 (Gibbons-Lab/2021_microbiome_course_data), a genome-scale metabolic model of an organism or community that the file does not name. It holds 53 reactions and 24 genes.
The model file names no subsystems; reactions are grouped by the subsystem or pathway that their identifiers have in BiGG, VMH, KEGG or MetaCyc, so a group may be only a fragment of its pathway.

- (S)-2-Acetolactate + Thiamine diphosphate <=> Hydroxy ethyl Thiamin diphosphate + Pyruvate in the cytosol. Acetolactate synthase (EC 2.2.1.6), encoded by k141_1098_86 or k141_359_5.
- O-Acetyl-L-serine + Reduced thioredoxin + Thiosulfate => Acetate + L-Cysteine + Sulfite + Oxidized thioredoxin + H+ in the cytosol. O3-Acetyl-L-serine acetate-lyase (adding hydrogen sulfide), encoded by k141_224_100.
- 2-Oxoglutarate + L-Cysteine => L-Glutamate + Mercaptopyruvate in the cytosol. Aspartate transaminase, encoded by k141_224_38.
- Ala L glu L + H2O <=> L-Alanine + L-Glutamate in the cytosol. Aminopeptidase, encoded by k141_1062_65.
- L-Alanine + H2O + NAD+ => H+ + NADH + Ammonium + Pyruvate in the cytosol. L-alanine dehydrogenase (EC 1.4.1.1), encoded by k141_776_13.
- Ala-Gln + H2O <=> L-Alanine + L-Glutamine in the cytosol. Aminopeptidase, encoded by k141_1062_65.
- Ala L asp L + H2O <=> L-Alanine + L-Aspartate in the cytosol. Aminopeptidase, encoded by k141_1062_65.
- H2O + H+ + Met L ala L C8H16N2O3S <=> L-Alanine + L-Methionine in the cytosol. Aminopeptidase, encoded by k141_1062_65.
- Ala-L-Thr-L + H2O <=> L-Alanine + L-Threonine in the cytosol. Aminopeptidase, encoded by k141_1062_65.
- L-alanylglycine + H2O <=> L-Alanine + Glycine in the cytosol. Aminopeptidase, encoded by k141_1062_65.
- Ala-Leu + H2O <=> L-Alanine + L-Leucine in the cytosol. Aminopeptidase, encoded by k141_1062_65.
- Ala-His + H2O <=> L-Alanine + L-Histidine in the cytosol. Aminopeptidase, encoded by k141_1062_65.
- Gly-Leu + H2O <=> Glycine + L-Leucine + H+ in the cytosol. Gly-Leu aminopeptidase, encoded by k141_1062_65.
- Gly asn L + H2O <=> L-Asparagine + Glycine in the cytosol. Aminopeptidase, encoded by k141_1062_65.
- Gly asp L + H2O <=> L-Aspartate + Glycine in the cytosol. Aminopeptidase, encoded by k141_1062_65.
- L-Aspartate + ATP + L-Citrulline => AMP + N(omega)-(L-Arginino)succinate + Diphosphate + H+ in the cytosol. Argininosuccinate synthase, reversible, encoded by k141_1147_9.
- L-Arogenate + Oxaloacetate <=> L-Aspartate + Prephenate + H+ in the cytosol. L-Aspartate 2-oxoglutarate aminotransferase, encoded by k141_776_286.
- Gly-Gln + H2O <=> L-Glutamine + Glycine in the cytosol. Aminopeptidase, encoded by k141_1062_65.
- 2 ATP + L-Glutamine + H2O + Bicarbonate => 2 ADP + Carbamoyl phosphate + L-Glutamate + 2 H+ + Phosphate in the cytosol. Carbamoyl-phosphate synthase (glutamine-hydrolysing), encoded by k141_904_79 and k141_904_80.
- Carbamoyl phosphate + Ornithine <=> L-Citrulline + H+ + Phosphate in the cytosol. Ornithine carbamoyltransferase, encoded by k141_359_147.
- Gly glu L + H2O <=> L-Glutamate + Glycine in the cytosol. Aminopeptidase, encoded by k141_1062_65.
- Gly-Met + H2O <=> Glycine + L-Methionine in the cytosol. Aminopeptidase, encoded by k141_1062_65.
- Gly-Cys + H2O <=> L-Cysteine + Glycine + H+ in the cytosol. Gly-Cys aminopeptidase, encoded by k141_1062_65.
- Gly-Phe + H2O <=> Glycine + L-Phenylalanine + H+ in the cytosol. Gly-Phe aminopeptidase, encoded by k141_1062_65.
- Gly-Tyr + H2O <=> Glycine + L-Tyrosine + H+ in the cytosol. Gly-Try aminopeptidase, encoded by k141_1062_65.
- H2O + L-Threonine O-3-phosphate <=> Phosphate + L-Threonine in the cytosol. Phospho-threonine phosphatase, no gene assigned.
- Gly pro L C7H12N2O3 + H2O => Glycine + H+ + L-Proline in the cytosol. Aminopeptidase, encoded by k141_1062_65.
- NADP+ + L-Proline => 1-Pyrroline-5-carboxylate + 2 H+ + NADPH in the cytosol. Proline oxidase (L-proline, NADP) (EC 1.5.1.2), encoded by k141_776_438.
- H2O + Proline-histidine-glutamine tripeptide => L-Glutamate + L-Histidine + L-Proline in the cytosol. Aminopeptidase, encoded by k141_1062_65.
- H2O + Lysine-glutamine-glycine tripeptide => L-Glutamate + Glycine + L-Lysine in the cytosol. Aminopeptidase, encoded by k141_1062_65.
- Glycine-glycine-glutamine tripeptide + H2O => L-Glutamine + 2 Glycine in the cytosol. Aminopeptidase, encoded by k141_1062_65.
- H2O + Serine-glutamine-glycine tripeptide => L-Glutamate + Glycine + L-Serine in the cytosol. Aminopeptidase, encoded by k141_1062_65.
- 4-Phospho-L-aspartate + NADPH + H+ <=> L-Aspartate 4-semialdehyde + NADP+ + Phosphate in the cytosol. Aspartate-semialdehyde dehydrogenase, no gene assigned.
- O-Acetyl-L-serine + L-Homocysteine => Acetate + L-Cystathionine + H+ in the cytosol. Cystathionine gamma-lyase, encoded by k141_1147_25.
- 2-Dehydro-3-deoxy-D-arabino-heptonate 7-phosphate => 3-Dehydroquinate + Phosphate in the cytosol. 3-dehydroquinate synthase, encoded by k141_830_16.
- Acetyl-CoA + 2-Oxoglutarate + H2O + 2 H+ => CoA + 2 Hydroxybutane 1 2 4 tricarboxylate C7H7O7 in the cytosol. Homocitrate synthase, encoded by k141_1062_119.
- LL-2,6-Diaminoheptanedioate + 2-Oxoglutarate => L-Glutamate + H2O + H+ + 2,3,4,5-Tetrahydrodipicolinate in the cytosol. LL-diaminopimelate aminotransferase (EC 2.6.1.83), encoded by k141_776_106.
- L-Histidinol + NAD+ => H+ + L-Histidinal + NADH in the cytosol. L-Histidinol NAD oxidoreductase, encoded by k141_622_71.
- H2O + L-Histidinal + NAD+ => 2 H+ + L-Histidine + NADH in the cytosol. L-Histidinal NAD oxidoreductase, encoded by k141_622_71.
- S-Adenosyl-L-homocysteine + H+ + 5 Methyltetrahydropteroyltri L glutamate C25H36N8O12 <=> S-Adenosyl-L-methionine + Tetrahydropteroyltri L glutamate C24H34N8O12 in the cytosol. 5-methyltetrahydropteroyltriglutamate methyltransferase, encoded by k141_460_38.
- Ornithine => Ammonium + L-Proline in the cytosol. Ornithine cyclodeaminase, encoded by k141_164_1.
- H2O + 1-(5-Phosphoribosyl)-ATP => Diphosphate + 1-(5-Phosphoribosyl)-AMP + H+ in the cytosol. Phosphoribosyl-ATP pyrophosphatase, encoded by k141_622_65.
- Phosphoenolpyruvate + Shikimate 5-phosphate <=> 5-O-(1-Carboxyvinyl)-3-phosphoshikimate + Phosphate in the cytosol. 3-phosphoshikimate 1-carboxyvinyltransferase, encoded by k141_622_118.
- 5-O-(1-Carboxyvinyl)-3-phosphoshikimate => Chorismate + Phosphate in the cytosol. Chorismate synthase, encoded by k141_224_74.
- 2-Methylbutanoyl-CoA + Phosphate => 2 methylbutanoyl p + CoA in the cytosol. 2 oxobutanoyl coa phosphotransacetylation, encoded by k141_224_45.
- 2 methylbutanoyl p + ADP => 2 methyl butanoic acid + ATP in the cytosol. 2 methylbutanoyl p acyl kinase, encoded by k141_224_44.
- 2 methyl butanoic acid [cytosol] + H+ [cytosol] <=> 2 methyl butanoic acid [extracellular space] + H+ [extracellular space]. 2 methylbutanoic acid transport H symport, no gene assigned.
- Isovaleryl-CoA + Phosphate => CoA + Isovaleryl phosphate in the cytosol. Isovaleryl coa phosphotransacetylation, encoded by k141_224_45.
- ADP + Isovaleryl phosphate => 3 methylbutanoic acid + ATP in the cytosol. Isovaleryl p acyl kinase, encoded by k141_224_44.
- Isobutyryl-CoA + Phosphate => CoA + Isobutyryl phosphate in the cytosol. Isobutyryl phosphotransacetylase, encoded by k141_224_45.
- ADP + Isobutyryl phosphate => 2 methylpropanoic acid + ATP in the cytosol. Isobutyryl p acyl kinase, encoded by k141_224_44.
- 2 methylpropanoic acid [cytosol] + H+ [cytosol] <=> 2 methylpropanoic acid [extracellular space] + H+ [extracellular space]. 2 methylpropanoic acid transport H symport, no gene assigned.
- L-Glutamate 5-semialdehyde + H2O + NAD+ => L-Glutamate + 2 H+ + NADH in the cytosol. PUTA3 (EC 1.2.1.88, 1.5.1.12), encoded by k141_776_438.

Genes: k141_224_44, k141_1098_86, k141_359_5, k141_224_100, k141_776_13, k141_1062_65, k141_1147_9, k141_224_38, k141_904_79, k141_904_80, k141_224_74, k141_1147_25, k141_830_16, k141_1062_119, k141_776_286, k141_776_106, k141_622_71, k141_460_38, k141_359_147, k141_164_1, k141_622_65, k141_776_438, k141_622_118, k141_224_45